One subsystem of reduced_model_S20 (LewisLabUCSD/iCHO3K), a genome-scale metabolic model of an organism or community that the file does not name: 1302 reactions and 129 genes (part 6 of 7).

966. fatty-acid--CoA ligase (butanoate), mitochondrial, EC 6.2.1.2
   CoA + atp c10h12n5o13p3 + butyrate (n-c4:0) → amp c10h12n5o7p + diphosphate + butanoyl-coa  (mitochondrion)
   Genes: Acss3 or LOC100767739 or LOC100767354 or Acsm3

967. Beta oxidation of long chain fatty acid (odd chain)
   h2o + CoA + NAD+ + FAD + c13:0 fatty acyl-coa → acetyl-coa + H+ + NADH + FADH2 + c11:0 fatty acyl-coa  (mitochondrion)
   Genes: (Acadl or Acadm) and (Echs1 or Hadh) and Hadha and (Acaa2 or Hadhb)

968. Beta oxidation of long chain fatty acid (odd chain)
   h2o + CoA + NAD+ + FAD + c11:0 fatty acyl-coa → acetyl-coa + H+ + NADH + FADH2 + c9:0 fatty acyl-coa  (mitochondrion)
   Genes: (Acadl or Acadm) and (Echs1 or Hadh or Hadha) and (Acaa2 or Hadhb)

969. Beta oxidation of long chain fatty acid (odd chain)
   h2o + CoA + NAD+ + FAD + c9:0 fatty acyl-coa → acetyl-coa + H+ + NADH + FADH2 + c7:0 fatty acyl-coa  (mitochondrion)
   Genes: Acadm and Echs1 and Hadh and Acaa2

970. Beta oxidation of long chain fatty acid (odd chain)
   h2o + CoA + NAD+ + FAD + c7:0 fatty acyl-coa → acetyl-coa + H+ + NADH + FADH2 + c5:0 fatty acyl-coa  (mitochondrion)
   Genes: Acadm and Echs1 and Hadh and Acaa2

971. Beta oxidation of long chain fatty acid (odd chain)
   h2o + CoA + NAD+ + FAD + c5:0 fatty acyl-coa → acetyl-coa + H+ + NADH + FADH2 + propanoyl-coa  (mitochondrion)
   Genes: (Acads or Acadm or Acadsb or Acadl) and Hadha and Hadhb

972. Fatty Acid Activation (C16Dc), Endoplasmatic Reticulum
   CoA + atp c10h12n5o13p3 + hexadecanediocacid → amp c10h12n5o7p + diphosphate + hexadecanedioyl coenzyme a  (endoplasmic reticulum)
   Genes: Acsl5

973. Transport of Hexadecanedioyl Coa
   hexadecanedioyl coenzyme a [endoplasmic reticulum] → hexadecanedioyl coenzyme a [peroxisome]
   Genes: Dbi

974. Fatty Acid Beta Oxidation (C16Dc->C14Dc), Peroxisomal
   h2o + o2 + CoA + NAD+ + hexadecanedioyl coenzyme a → hydrogen peroxide + H+ + acetyl-coa + NADH + tetradecanedioyl coenzyme a  (peroxisome)
   Genes: Acox1 and Ehhadh and Hsd17b4 and LOC100754813

975. Fatty Acid Beta Oxidation (C14Dc->C12Dc), Peroxisomal
   h2o + o2 + CoA + NAD+ + tetradecanedioyl coenzyme a → hydrogen peroxide + H+ + acetyl-coa + NADH + dodecanedioyl coenzyme a  (peroxisome)
   Genes: Acox1 and Ehhadh and Hsd17b4 and LOC100754813

976. Fatty Acid Beta Oxidation (C12Dc->C10Dc), Peroxisomal
   h2o + o2 + CoA + NAD+ + dodecanedioyl coenzyme a → hydrogen peroxide + H+ + acetyl-coa + NADH + sebacoyl coenzyme a  (peroxisome)
   Genes: Acox1 and Ehhadh and Hsd17b4 and LOC100754813

977. Fatty Acid Beta Oxidation (C10Dc->C8Dc)
   h2o + o2 + CoA + NAD+ + sebacoyl coenzyme a → hydrogen peroxide + H+ + acetyl-coa + NADH + suberyl-coa; octadioyl-coa  (peroxisome)
   Genes: Acox1 and Ehhadh and Hsd17b4 and LOC100754813

978. Fatty Acid Beta Oxidation (C8Dc->C6Dc), Peroxisomal
   h2o + o2 + CoA + NAD+ + suberyl-coa; octadioyl-coa → hydrogen peroxide + H+ + acetyl-coa + NADH + adipoyl-coa; 5-carboxypentanoyl-coa  (peroxisome)
   Genes: Acox1 and Ehhadh and Hsd17b4 and LOC100754813

979. Fatty Acid Beta Oxidation (C6Dc->C4Dc), Peroxisomal
   h2o + o2 + CoA + NAD+ + adipoyl-coa; 5-carboxypentanoyl-coa → hydrogen peroxide + H+ + acetyl-coa + NADH + succinyl-coa  (peroxisome)
   Genes: Acox1 and Ehhadh and Hsd17b4 and LOC100754813

980. Beta oxidation of long chain fatty acid
   h2o + o2 + CoA + NAD+ + tetracosapentaenoyl coenzyme a, n-3 → hydrogen peroxide + H+ + acetyl-coa + NADH + clupanodonyl coa  (peroxisome)
   Genes: Acox1 and (Hsd17b4 or Ehhadh) and (Scp2 or LOC100753943 or LOC100754813)

981. acyl-CoA dehydrogenase (n-3,C22:5)
   clupanodonyl coa + FAD → FADH2 + 2-trans-7,10,13,16,19-all-cis-docosahexaenoyl-coa  (peroxisome)
   Genes: Acox1

982. 3-hydroxyacyl-CoA dehydratase (n-3,C22:5)
   h2o + 2-trans-7,10,13,16,19-all-cis-docosahexaenoyl-coa ⇌ 3(s)-hydroxy-docosa-7,10,13,16,19-all-cis-pentaenoyl-coa  (peroxisome)
   Genes: Hsd17b4 or Ehhadh

983. 3-hydroxyacyl-CoA dehydrogenase (n-3,C22:5)
   NAD+ + 3(s)-hydroxy-docosa-7,10,13,16,19-all-cis-pentaenoyl-coa → H+ + NADH + 3-oxo-docosa-7,10,13,16,19-all-cis-pentaenoyl-coa  (peroxisome)
   Genes: Hsd17b4 or Ehhadh

984. acetyl-CoA C-acyltransferase (n-3,C22:5)
   CoA + 3-oxo-docosa-7,10,13,16,19-all-cis-pentaenoyl-coa → acetyl-coa + timnodonyl coenzyme a  (peroxisome)
   Genes: LOC100754813 or LOC100753943

985. fatty acyl-CoA desaturase (n-C22:5CoA -> n-C22:6CoA)
   o2 + H+ + NADH + clupanodonyl coa → 2 h2o + NAD+ + cervonyl coenzyme a  (peroxisome)
   Genes: Fads2 or Fads3

986. Fatty Acid Omega Oxidation (W-Ohc16->C16Dc)
   h2o + 2 NAD+ + omega hydroxy hexadecanoate (n-c16:0) → 2 H+ + 2 NADH + hexadecanediocacid  (cytosol)
   Genes: (Adh5 and LOC100757658) or Adh7

987. formyl coa hydrolase, EC 3.1.2.10
   h2o + formyl-coa(4-) → H+ + formate + CoA  (cytosol)

988. Carboxylic Acid:Coa Ligase (AMP-Forming)
   atp c10h12n5o13p3 + CoA + butyrate (n-c4:0) ⇌ amp c10h12n5o7p + diphosphate + butanoyl-coa  (cytosol)
   Genes: Acsm3 or LOC100767739 or LOC100755162

989. Prostaglandin-Endoperoxide Synthase
   H+ + nadph(-4) + 2 o2 + 5,8,11,14,17-eicosapentenoic acid → h2o + nadp(-3) + pgh3  (nucleus)
   Genes: Ptgs2 or Ptgs1 or Tbcb

990. Long-Chain-Fatty-Acid Coenzyme A Ligase
   CoA + dodecanoic acid + atp c10h12n5o13p3 ⇌ amp c10h12n5o7p + lauroyl coenzyme a + diphosphate  (endoplasmic reticulum)
   Genes: Acsl4 or Acsbg1 or Acsl3 or Acsbg2 or Slc27a2 or Acsl1 or Acsl6 or Acsl5

991. Long-Chain-Fatty-Acid Coenzyme A Ligase
   CoA + tridecanoic acid + atp c10h12n5o13p3 ⇌ amp c10h12n5o7p + tridecanoyl coenzyme a + diphosphate  (endoplasmic reticulum)
   Genes: Acsl4 or Acsbg1 or Acsl3 or Acsbg2 or Slc27a2 or Acsl1 or Acsl6 or Acsl5

992. Long-Chain-Fatty-Acid Coenzyme A Ligase
   CoA + tetradecanoic acid + atp c10h12n5o13p3 ⇌ amp c10h12n5o7p + myristoyl coenzyme a + diphosphate  (endoplasmic reticulum)
   Genes: Acsl4 or Acsbg1 or Acsl3 or Acsbg2 or Slc27a2 or Acsl1 or Acsl6 or Acsl5

993. Long-Chain-Fatty-Acid Coenzyme A Ligase
   CoA + 5z-tetradecenoic acid + atp c10h12n5o13p3 ⇌ amp c10h12n5o7p + (5Z)-tetradecenoyl-CoA(4-) + diphosphate  (endoplasmic reticulum)
   Genes: Acsl4 or Acsbg1 or Acsl3 or Acsbg2 or Slc27a2 or Acsl1 or Acsl6 or Acsl5

994. Long-Chain-Fatty-Acid Coenzyme A Ligase
   CoA + 9e-tetradecenoic acid (n-c14:1) + atp c10h12n5o13p3 ⇌ amp c10h12n5o7p + 9e-tetradecenoyl coenzyme a + diphosphate  (endoplasmic reticulum)
   Genes: Acsl4 or Acsbg1 or Acsl3 or Acsbg2 or Slc27a2 or Acsl1 or Acsl6 or Acsl5

995. Long-Chain-Fatty-Acid Coenzyme A Ligase
   CoA + 7z-tetradecenoic acid + atp c10h12n5o13p3 ⇌ amp c10h12n5o7p + cis-7-tetradecenoyl-CoA + diphosphate  (endoplasmic reticulum)
   Genes: Acsl4 or Acsbg1 or Acsl3 or Acsbg2 or Slc27a2 or Acsl1 or Acsl6 or Acsl5

996. Long-Chain-Fatty-Acid Coenzyme A Ligase
   CoA + pentadecanoic acid + atp c10h12n5o13p3 ⇌ amp c10h12n5o7p + pentadecanoyl coenzyme a + diphosphate  (endoplasmic reticulum)
   Genes: Acsl4 or Acsbg1 or Acsl3 or Acsbg2 or Slc27a2 or Acsl1 or Acsl6 or Acsl5

997. Long-Chain-Fatty-Acid Coenzyme A Ligase
   CoA + 7z-hexadecenoic acid + atp c10h12n5o13p3 ⇌ amp c10h12n5o7p + 7z-hexadecenoyl coenzyme a + diphosphate  (endoplasmic reticulum)
   Genes: Acsl4 or Acsbg1 or Acsl3 or Acsbg2 or Slc27a2 or Acsl1 or Acsl6 or Acsl5

998. Long-Chain-Fatty-Acid Coenzyme A Ligase
   CoA + margaric acid + atp c10h12n5o13p3 ⇌ amp c10h12n5o7p + heptadecanoyl coenzyme a + diphosphate  (endoplasmic reticulum)
   Genes: Acsl4 or Acsbg1 or Acsl3 or Acsbg2 or Slc27a2 or Acsl1 or Acsl6 or Acsl5

999. Long-Chain-Fatty-Acid Coenzyme A Ligase
   CoA + 10z-heptadecenoic acid + atp c10h12n5o13p3 ⇌ amp c10h12n5o7p + 10z-heptadecenoyl coenzyme a + diphosphate  (endoplasmic reticulum)
   Genes: Acsl4 or Acsbg1 or Acsl3 or Acsbg2 or Slc27a2 or Acsl1 or Acsl6 or Acsl5

1000. Long-Chain-Fatty-Acid Coenzyme A Ligase
   CoA + 9z-heptadecenoic acid + atp c10h12n5o13p3 ⇌ amp c10h12n5o7p + 9z-heptadecenoyl coenzyme a + diphosphate  (endoplasmic reticulum)
   Genes: Acsl4 or Acsbg1 or Acsl3 or Acsbg2 or Slc27a2 or Acsl1 or Acsl6 or Acsl5

1001. Long-Chain-Fatty-Acid Coenzyme A Ligase
   CoA + atp c10h12n5o13p3 + octadecanoate (n-c18:0) ⇌ amp c10h12n5o7p + diphosphate + stearoyl-coa (n-c18:0coa)  (endoplasmic reticulum)
   Genes: Acsl4 or Acsbg1 or Acsl3 or Acsbg2 or Slc27a2 or Acsl1 or Acsl6 or Acsl5

1002. fatty-acyl-CoA elongase (n-C20:0CoA)
   H+ + stearoyl-coa (n-c18:0coa) + malonyl-coa → co2 + CoA + 3-oxoicosanoyl-coa  (endoplasmic reticulum)
   Genes: Elovl7 or Elovl3

1003. Hydroxysteroid 17-Beta Dehydrogenase 2 (n-C20:0CoA)
   H+ + NADPH + 3-oxoicosanoyl-coa ⇌ NADP+ + 3-hydroxyeicosanoyl-coa (4-)  (endoplasmic reticulum)
   Genes: Hsd17b12

1004. Hydroxy-Acyl-CoA Dehydrogenase (n-C20:0CoA)
   3-hydroxyeicosanoyl-coa (4-) ⇌ h2o + trans-2-icosenoyl-CoA(4-)  (endoplasmic reticulum)
   Genes: Hacd3 or Hacd2 or Hacd1 or Hacd4

1005. Trans-2,3-Enoyl-CoA Reductase (n-C20:0CoA)
   H+ + NADPH + trans-2-icosenoyl-CoA(4-) ⇌ NADP+ + arachidyl coenzyme a  (endoplasmic reticulum)
   Genes: Tecr or Tecrl

1006. fatty-acyl-CoA elongase (n-C22:0CoA)
   H+ + arachidyl coenzyme a + malonyl-coa → co2 + CoA + 3-oxodocosanoyl-coa(4-)  (endoplasmic reticulum)
   Genes: Elovl1 or Elovl7 or Elovl3

1007. Hydroxysteroid 17-Beta Dehydrogenase 2 (n-C22:0CoA)
   H+ + NADPH + 3-oxodocosanoyl-coa(4-) ⇌ NADP+ + 3-hydroxydocosanoyl-coa (4-)  (endoplasmic reticulum)
   Genes: Hsd17b12

1008. Hydroxy-Acyl-CoA Dehydrogenase (n-C22:0CoA)
   3-hydroxydocosanoyl-coa (4-) ⇌ h2o + (2e)-docosenoyl coenzyme a  (endoplasmic reticulum)
   Genes: Hacd2 or Hacd1

1009. Trans-2,3-Enoyl-CoA Reductase (n-C22:0CoA)
   H+ + NADPH + (2e)-docosenoyl coenzyme a ⇌ NADP+ + docosanoyl coenzyme a  (endoplasmic reticulum)
   Genes: Tecr or Tecrl

1010. fatty-acyl-CoA elongase (n-C24:0CoA)
   H+ + docosanoyl coenzyme a + malonyl-coa → co2 + CoA + 3-oxotetracosanoyl-coa  (endoplasmic reticulum)
   Genes: Elovl1 or Elovl7 or Elovl3

1011. Hydroxysteroid 17-Beta Dehydrogenase 2 (n-C24:0CoA)
   H+ + NADPH + 3-oxotetracosanoyl-coa ⇌ NADP+ + 3-hydroxytetracosanoyl-coa  (endoplasmic reticulum)
   Genes: Hsd17b12

1012. Hydroxy-Acyl-CoA Dehydrogenase (n-C24:0CoA)
   3-hydroxytetracosanoyl-coa ⇌ h2o + (2e)-tetracosenoyl-coa  (endoplasmic reticulum)
   Genes: Hacd2 or Hacd1

1013. Trans-2,3-Enoyl-CoA Reductase (n-C24:0CoA)
   H+ + NADPH + (2e)-tetracosenoyl-coa ⇌ NADP+ + Lignoceroyl coenzyme A  (endoplasmic reticulum)
   Genes: Tecr or Tecrl

1014. fatty-acyl-CoA elongase (n-C26:0CoA)
   H+ + Lignoceroyl coenzyme A + malonyl-coa → co2 + CoA + 3 oxohexacosyl coa  (endoplasmic reticulum)
   Genes: Elovl1

1015. Hydroxysteroid 17-Beta Dehydrogenase 2 (n-C26:0CoA)
   H+ + NADPH + 3 oxohexacosyl coa ⇌ NADP+ + 3-hydroxyhexacosanoyl coa  (endoplasmic reticulum)
   Genes: Hsd17b12

1016. Hydroxy-Acyl-CoA Dehydrogenase (n-C26:0CoA)
   3-hydroxyhexacosanoyl coa ⇌ h2o + trans-2,3-dehydrohexacosanoyl-coa  (endoplasmic reticulum)
   Genes: Hacd2 or Hacd1

1017. Trans-2,3-Enoyl-CoA Reductase (n-C26:0CoA)
   5 H+ + NADPH + trans-2,3-dehydrohexacosanoyl-coa ⇌ NADP+ + hexacosanoyl coa n c260coa c47h82n7o17p3s  (endoplasmic reticulum)
   Genes: Tecr or Tecrl

1018. Long-Chain-Fatty-Acid Coenzyme A Ligase
   CoA + Hexacosanoic acid + atp c10h12n5o13p3 ⇌ amp c10h12n5o7p + hexacosanoyl coa n c260coa c47h82n7o17p3s + diphosphate  (endoplasmic reticulum)
   Genes: Acsl4 or Acsbg1 or Acsl3 or Acsbg2 or Slc27a2 or Acsl1 or Acsl6 or Acsl5

1019. Long-Chain-Fatty-Acid Coenzyme A Ligase
   CoA + lignocerate + atp c10h12n5o13p3 ⇌ amp c10h12n5o7p + Lignoceroyl coenzyme A + diphosphate  (endoplasmic reticulum)
   Genes: Acsl4 or Acsbg1 or Acsl3 or Acsbg2 or Slc27a2 or Acsl1 or Acsl6 or Acsl5

1020. Long-Chain-Fatty-Acid Coenzyme A Ligase
   CoA + docosanoic acid + atp c10h12n5o13p3 ⇌ amp c10h12n5o7p + docosanoyl coenzyme a + diphosphate  (endoplasmic reticulum)
   Genes: Acsl4 or Acsbg1 or Acsl3 or Acsbg2 or Slc27a2 or Acsl1 or Acsl6 or Acsl5

1021. Long-Chain-Fatty-Acid Coenzyme A Ligase
   CoA + arachidic acid + atp c10h12n5o13p3 ⇌ amp c10h12n5o7p + arachidyl coenzyme a + diphosphate  (endoplasmic reticulum)
   Genes: Acsl4 or Acsbg1 or Acsl3 or Acsbg2 or Slc27a2 or Acsl1 or Acsl6 or Acsl5

1022. Trans-2,3-Enoyl-CoA Reductase (n-C18:0CoA)
   H+ + NADPH + trans-octadec-2-enoyl-coa ⇌ NADP+ + stearoyl-coa (n-c18:0coa)  (endoplasmic reticulum)
   Genes: Tecr or Tecrl

1023. Long-Chain-Fatty-Acid Coenzyme A Ligase
   CoA + elaidic acid + atp c10h12n5o13p3 ⇌ amp c10h12n5o7p + 9e-octadecenoic acid + diphosphate  (endoplasmic reticulum)
   Genes: Acsl4 or Acsbg1 or Acsl3 or Acsbg2 or Slc27a2 or Acsl1 or Acsl6 or Acsl5

1024. Long-Chain-Fatty-Acid Coenzyme A Ligase
   CoA + 13z-octadecenoic acid + atp c10h12n5o13p3 ⇌ amp c10h12n5o7p + 13z-octadecenoyl coenzyme a + diphosphate  (endoplasmic reticulum)
   Genes: Acsl4 or Acsbg1 or Acsl3 or Acsbg2 or Slc27a2 or Acsl1 or Acsl6 or Acsl5

1025. Long-Chain-Fatty-Acid Coenzyme A Ligase
   CoA + vaccenic acid + atp c10h12n5o13p3 ⇌ amp c10h12n5o7p + cis-vaccenoyl CoA + diphosphate  (endoplasmic reticulum)
   Genes: Acsl4 or Acsbg1 or Acsl3 or Acsbg2 or Slc27a2 or Acsl1 or Acsl6 or Acsl5

1026. Trans-2,3-Enoyl-CoA Reductase (n-C18:1CoA)
   H+ + NADPH + (2E,9Z)-octadecadienoyl-CoA(4-) ⇌ NADP+ + cis-vaccenoyl CoA  (endoplasmic reticulum)
   Genes: Tecr or Tecrl

1027. Long-Chain-Fatty-Acid Coenzyme A Ligase
   CoA + linoelaidic acid (all trans c18:2) + atp c10h12n5o13p3 ⇌ amp c10h12n5o7p + 6Z,9Z-octadecadienoyl-CoA + diphosphate  (endoplasmic reticulum)
   Genes: Acsl4 or Acsbg1 or Acsl3 or Acsbg2 or Slc27a2 or Acsl1 or Acsl6 or Acsl5

1028. Long-Chain-Fatty-Acid Coenzyme A Ligase
   CoA + nonadecanoic acid + atp c10h12n5o13p3 ⇌ amp c10h12n5o7p + nonadecanoyl coenzyme a + diphosphate  (endoplasmic reticulum)
   Genes: Acsl4 or Acsbg1 or Acsl3 or Acsbg2 or Slc27a2 or Acsl1 or Acsl6 or Acsl5

1029. Long-Chain-Fatty-Acid Coenzyme A Ligase
   CoA + 11-cis-eicosenoate + atp c10h12n5o13p3 ⇌ amp c10h12n5o7p + 11-cis-eicosenoyl-coa + diphosphate  (endoplasmic reticulum)
   Genes: Acsl4 or Acsbg1 or Acsl3 or Acsbg2 or Slc27a2 or Acsl1 or Acsl6 or Acsl5

1030. RE3225
   H+ + 11-cis-eicosenoyl-coa + malonyl-coa → co2 + CoA + 3-oxo-13cis-docosenoyl-coa  (endoplasmic reticulum)
   Genes: Elovl1 or Elovl2 or Elovl3 or Elovl4 or Elovl5 or LOC100763438 or Elovl7

1031. RE3230
   H+ + NADPH + 3-oxo-13cis-docosenoyl-coa ⇌ NADP+ + 3(s)-hydroxy-13cis-docosenoyl-coa  (endoplasmic reticulum)

1032. Hydroxy-Acyl-CoA Dehydrogenase (n-C22:1CoA)
   3(s)-hydroxy-13cis-docosenoyl-coa ⇌ h2o + trans,cis-2,13-docosadienoyl-coa  (endoplasmic reticulum)
   Genes: Ehhadh

1033. RE3232
   H+ + NADPH + trans,cis-2,13-docosadienoyl-coa ⇌ NADP+ + Docosenoyl-CoA  (endoplasmic reticulum)
   Genes: Tecr

1034. fatty-acyl-CoA elongase (n-C24:1CoA)
   H+ + Docosenoyl-CoA + malonyl-coa → co2 + CoA + 3-oxo-docosa-7,10,13,16-all-cis-tetraenoyl-coa  (endoplasmic reticulum)
   Genes: Elovl1

1035. Hydroxysteroid 17-Beta Dehydrogenase 2 (n-C24:1CoA)
   H+ + NADPH + 3-oxo-docosa-7,10,13,16-all-cis-tetraenoyl-coa ⇌ NADP+ + (3R,15Z)-3-hydroxytetracosenoyl-CoA(4-)  (endoplasmic reticulum)
   Genes: Hsd17b12

1036. Hydroxy-Acyl-CoA Dehydrogenase (n-C24:1CoA)
   (3R,15Z)-3-hydroxytetracosenoyl-CoA(4-) ⇌ h2o + trans,cis-2,15-tetracosadienoyl-coa  (endoplasmic reticulum)
   Genes: Hacd3 or Hacd2 or Hacd1 or Hacd4

1037. RE3236
   H+ + NADPH + trans,cis-2,15-tetracosadienoyl-coa ⇌ NADP+ + nervonyl coenzyme a  (endoplasmic reticulum)
   Genes: Tecr

1038. Long-Chain-Fatty-Acid Coenzyme A Ligase
   CoA + nervonic acid + atp c10h12n5o13p3 ⇌ amp c10h12n5o7p + nervonyl coenzyme a + diphosphate  (endoplasmic reticulum)
   Genes: Acsl4 or Acsbg1 or Acsl3 or Acsbg2 or Slc27a2 or Acsl1 or Acsl6 or Acsl5

1039. Long-Chain-Fatty-Acid Coenzyme A Ligase
   CoA + 13-docosenoate + atp c10h12n5o13p3 ⇌ amp c10h12n5o7p + Docosenoyl-CoA + diphosphate  (endoplasmic reticulum)
   Genes: Acsl4 or Acsbg1 or Acsl3 or Acsbg2 or Slc27a2 or Acsl1 or Acsl6 or Acsl5

1040. RE3226
   H+ + Docosenoyl-CoA + malonyl-coa → co2 + CoA + 3-oxo-cis-15-tetracosaenoyl-coa  (endoplasmic reticulum)
   Genes: Elovl1 or Elovl2 or Elovl3 or Elovl4 or Elovl5 or LOC100763438 or Elovl7

1041. RE3234
   H+ + NADPH + 3-oxo-cis-15-tetracosaenoyl-coa ⇌ NADP+ + 3(s)-hydroxy-cis-15-tetracosaenoyl-coa  (endoplasmic reticulum)

1042. Hydroxy-Acyl-CoA Dehydrogenase (n-C22:4CoA)
   3(s)-hydroxy-cis-15-tetracosaenoyl-coa ⇌ h2o + 2e,7z,10z,13z,16z-docosapentaenoyl-coa  (endoplasmic reticulum)
   Genes: Hacd3 or Hacd2 or Hacd1 or Hacd4

1043. RE3153R
   3(s)-hydroxy-docosa-7,10,13,16-all-cis-tetraenoyl-coa ⇌ h2o + 2e,7z,10z,13z,16z-docosapentaenoyl-coa  (endoplasmic reticulum)
   Genes: Ehhadh

1044. Trans-2,3-Enoyl-CoA Reductase (n-C22:4CoA)
   H+ + NADPH + 2e,7z,10z,13z,16z-docosapentaenoyl-coa ⇌ NADP+ + adrenyl coenzyme a  (endoplasmic reticulum)
   Genes: Tecr or Tecrl

1045. fatty-acyl-CoA elongase (n-C24:4CoA)
   H+ + adrenyl coenzyme a + malonyl-coa → co2 + CoA + 3-oxo-tetracosa-9,12,15,18-all-cis-tetraenoyl-coa  (endoplasmic reticulum)
   Genes: Elovl1 or Elovl7 or Elovl5 or Elovl4 or Elovl3 or Elovl2 or LOC100763438

1046. Hydroxysteroid 17-Beta Dehydrogenase 2 (n-C24:4CoA)
   H+ + NADPH + 3-oxo-tetracosa-9,12,15,18-all-cis-tetraenoyl-coa ⇌ NADP+ + 3(s)-hydroxy-tetracosa-12,15,18,21-all-cis-tetraenoyl-coa  (endoplasmic reticulum)

1047. Hydroxy-Acyl-CoA Dehydrogenase (n-C24:4CoA)
   3(s)-hydroxy-tetracosa-12,15,18,21-all-cis-tetraenoyl-coa ⇌ h2o + 2-trans-9,12,15,18-all-cis-tetracosapentaenoyl-coa  (endoplasmic reticulum)
   Genes: Ehhadh

1048. Trans-2,3-Enoyl-CoA Reductase (n-C24:4CoA)
   H+ + NADPH + 2-trans-9,12,15,18-all-cis-tetracosapentaenoyl-coa ⇌ NADP+ + tetracosatetraenoyl coenzyme a  (endoplasmic reticulum)
   Genes: Tecr or Tecrl

1049. fatty acyl-CoA desaturase (n-C24:4CoA -> n-C24:5CoA)
   o2 + 2 H+ + tetracosatetraenoyl coenzyme a + 2 ferrocytochrome b5 → 2 h2o + tetracosapentaenoyl coenzyme a, n-6 + 2 ferricytochrome b5  (endoplasmic reticulum)
   Genes: Fads2 or Fads3

1050. Long-Chain-Fatty-Acid- Coenzyme A Ligase
   CoA + 6z,9z,12z,15z,18z-tetracosapentaenoic acid + atp c10h12n5o13p3 ⇌ amp c10h12n5o7p + tetracosapentaenoyl coenzyme a, n-6 + diphosphate  (endoplasmic reticulum)
   Genes: Slc27a2 or Acsl4 or Acsl3 or Acsl1 or Acsl5 or Acsl6

1051. Long-Chain-Fatty-Acid Coenzyme A Ligase
   CoA + 9z,12z,15z,18z-tetracosatetraenoic acid + atp c10h12n5o13p3 ⇌ amp c10h12n5o7p + tetracosatetraenoyl coenzyme a + diphosphate  (endoplasmic reticulum)
   Genes: Acsl4 or Acsbg1 or Acsl3 or Acsbg2 or Slc27a2 or Acsl1 or Acsl6 or Acsl5

1052. RE3175R
   H+ + NADPH + 3-oxo-tetracosa-12,15,18,21-all-cis-tetraenoyl-coa ⇌ NADP+ + 3(s)-hydroxy-tetracosa-12,15,18,21-all-cis-tetraenoyl-coa  (endoplasmic reticulum)
   Genes: Tecr

1053. RE3176
   3(s)-hydroxy-tetracosa-12,15,18,21-all-cis-tetraenoyl-coa ⇌ h2o + trans,cis,cis,cis,cis-2,12,15,18,21-tetracosapentaenoyl-coa  (endoplasmic reticulum)
   Genes: Ehhadh

1054. RE3173
   H+ + NADPH + trans,cis,cis,cis,cis-2,12,15,18,21-tetracosapentaenoyl-coa ⇌ NADP+ + all-cis-12,15,18,21-tetracosatetraenoyl-coa  (endoplasmic reticulum)
   Genes: Tecr

1055. Long-Chain-Fatty-Acid Coenzyme A Ligase
   CoA + adrenic acid + atp c10h12n5o13p3 ⇌ amp c10h12n5o7p + adrenyl coenzyme a + diphosphate  (endoplasmic reticulum)
   Genes: Acsl4 or Acsbg1 or Acsl3 or Acsbg2 or Slc27a2 or Acsl1 or Acsl6 or Acsl5

1056. Long-Chain-Fatty-Acid Coenzyme A Ligase
   CoA + 13z-eicosenoic acid + atp c10h12n5o13p3 ⇌ amp c10h12n5o7p + 13z-eicosenoyl coenzyme a + diphosphate  (endoplasmic reticulum)
   Genes: Acsl4 or Acsbg1 or Acsl3 or Acsbg2 or Slc27a2 or Acsl1 or Acsl6 or Acsl5

1057. Long-Chain-Fatty-Acid Coenzyme A Ligase
   CoA + 9z-eicosenoic acid + atp c10h12n5o13p3 ⇌ amp c10h12n5o7p + 9z-eicosenoyl coenzyme a + diphosphate  (endoplasmic reticulum)
   Genes: Acsl4 or Acsbg1 or Acsl3 or Acsbg2 or Slc27a2 or Acsl1 or Acsl6 or Acsl5

1058. Long-Chain-Fatty-Acid Coenzyme A Ligase
   CoA + 8z,11z-eicosadienoic acid + atp c10h12n5o13p3 ⇌ amp c10h12n5o7p + 8z,11z-eicosadienoyl coenzyme a + diphosphate  (endoplasmic reticulum)
   Genes: Acsl4 or Acsbg1 or Acsl3 or Acsbg2 or Slc27a2 or Acsl1 or Acsl6 or Acsl5

1059. Long-Chain-Fatty-Acid Coenzyme A Ligase
   CoA + 5z,8z,11z-eicosatrienoic acid + atp c10h12n5o13p3 ⇌ H+ + amp c10h12n5o7p + 5z,8z,11z-eicosatrienoyl coenzyme a + diphosphate  (endoplasmic reticulum)
   Genes: Acsl4 or Acsbg1 or Acsl3 or Acsbg2 or Slc27a2 or Acsl1 or Acsl6 or Acsl5

1060. Long-Chain-Fatty-Acid Coenzyme A Ligase
   CoA + heneicosanoic acid + atp c10h12n5o13p3 ⇌ amp c10h12n5o7p + heneicosanoyl coenzyme a + diphosphate  (endoplasmic reticulum)
   Genes: Acsl4 or Acsbg1 or Acsl3 or Acsbg2 or Slc27a2 or Acsl1 or Acsl6 or Acsl5

1061. Long-Chain-Fatty-Acid Coenzyme A Ligase
   CoA + 11z-docosenoic acid + atp c10h12n5o13p3 ⇌ amp c10h12n5o7p + 11z-docosenoyl coenzyme a + diphosphate  (endoplasmic reticulum)
   Genes: Acsl4 or Acsbg1 or Acsl3 or Acsbg2 or Slc27a2 or Acsl1 or Acsl6 or Acsl5

1062. Long-Chain-Fatty-Acid Coenzyme A Ligase
   CoA + tricosanoic acid + atp c10h12n5o13p3 ⇌ amp c10h12n5o7p + tricosanoyl coenzyme a + diphosphate  (endoplasmic reticulum)
   Genes: Acsl4 or Acsbg1 or Acsl3 or Acsbg2 or Slc27a2 or Acsl1 or Acsl6 or Acsl5

1063. Long-Chain-Fatty-Acid Coenzyme A Ligase
   CoA + 17z-hexacosenoic acid + atp c10h12n5o13p3 ⇌ amp c10h12n5o7p + 17z-hexacosenoyl coenzyme a + diphosphate  (endoplasmic reticulum)
   Genes: Acsl4 or Acsbg1 or Acsl3 or Acsbg2 or Slc27a2 or Acsl1 or Acsl6 or Acsl5

1064. Long-Chain-Fatty-Acid Coenzyme A Ligase
   CoA + stearidonic acid c18:4, n-3 + atp c10h12n5o13p3 ⇌ amp c10h12n5o7p + stearidonyl coenzyme a + diphosphate  (endoplasmic reticulum)
   Genes: Acsl4 or Acsbg1 or Acsl3 or Acsbg2 or Slc27a2 or Acsl1 or Acsl6 or Acsl5

1065. fatty-acyl-CoA elongase (n-C20:4CoA)
   H+ + stearidonyl coenzyme a + malonyl-coa → co2 + CoA + 3-oxo-eicosa-8,11,14,17-all-cis-tetraenoyl-coa  (endoplasmic reticulum)
   Genes: Elovl5

1066. Hydroxysteroid 17-Beta Dehydrogenase 2 (n-C20:4CoA)
   H+ + NADPH + 3-oxo-eicosa-8,11,14,17-all-cis-tetraenoyl-coa ⇌ NADP+ + 3(s)-hydroxy-all-cis-8,11,14,17-eicosatetraenoyl-coa  (endoplasmic reticulum)
   Genes: Hsd17b12

1067. Hydroxy-Acyl-CoA Dehydrogenase (n-C20:4CoA)
   3(s)-hydroxy-all-cis-8,11,14,17-eicosatetraenoyl-coa ⇌ h2o + eicosa-2e,8z,11z,14z,17z-pentaenoyl-coa  (endoplasmic reticulum)
   Genes: Hacd3 or Hacd2 or Hacd1 or Hacd4

1068. RE3106R
   H+ + NADPH + eicosa-2e,8z,11z,14z,17z-pentaenoyl-coa ⇌ NADP+ + eicosatetranoyl coenzyme a  (endoplasmic reticulum)
   Genes: Tecr

1069. Long-Chain-Fatty-Acid Coenzyme A Ligase
   CoA + omega-3-arachidonic acid + atp c10h12n5o13p3 ⇌ amp c10h12n5o7p + eicosatetranoyl coenzyme a + diphosphate  (endoplasmic reticulum)
   Genes: Acsl4 or Acsbg1 or Acsl3 or Acsbg2 or Slc27a2 or Acsl1 or Acsl6 or Acsl5

1070. RE3170R
   H+ + eicosatetranoyl coenzyme a + malonyl-coa → co2 + CoA + 3-oxo-docosa-10,13,16,19-all-cis-tetraenoyl coenzyme a  (endoplasmic reticulum)
   Genes: Elovl1 or Elovl2 or Elovl3 or Elovl4 or Elovl5 or LOC100763438 or Elovl7

1071. RE3171R
   H+ + NADPH + 3-oxo-docosa-10,13,16,19-all-cis-tetraenoyl coenzyme a ⇌ NADP+ + 3(s)-hydroxy-docosa-10,13,16,19-all-cis-tetraenoyl coenzyme a  (endoplasmic reticulum)
   Genes: Tecr

1072. RE3172R
   3(s)-hydroxy-docosa-10,13,16,19-all-cis-tetraenoyl coenzyme a ⇌ h2o + trans,cis,cis,cis,cis-2,10,13,16,19-docosapentaenoyl coenzyme a  (endoplasmic reticulum)
   Genes: Ehhadh

1073. RE3169R
   H+ + NADPH + trans,cis,cis,cis,cis-2,10,13,16,19-docosapentaenoyl coenzyme a ⇌ NADP+ + 10z,13z,16z,19z-docosatetraenoyl coenzyme a  (endoplasmic reticulum)
   Genes: Tecr

1074. RE3174R
   H+ + 10z,13z,16z,19z-docosatetraenoyl coenzyme a + malonyl-coa → co2 + CoA + 3-oxo-tetracosa-12,15,18,21-all-cis-tetraenoyl-coa  (endoplasmic reticulum)
   Genes: Elovl1 or Elovl2 or Elovl3 or Elovl4 or Elovl5 or LOC100763438 or Elovl7

1075. Long-Chain-Fatty-Acid Coenzyme A Ligase
   CoA + docosapentaenoic acid + atp c10h12n5o13p3 ⇌ amp c10h12n5o7p + clupanodonyl coa + diphosphate  (endoplasmic reticulum)
   Genes: Acsl4 or Acsbg1 or Acsl3 or Acsbg2 or Slc27a2 or Acsl1 or Acsl6 or Acsl5

1076. fatty-acyl-CoA elongase (n-C24:5CoA)
   H+ + clupanodonyl coa + malonyl-coa → co2 + CoA + 3-oxo-(9z,12z,15z,18z,21z)-tetracosapentaenoyl-coa  (endoplasmic reticulum)
   Genes: Elovl2

1077. Hydroxysteroid 17-Beta Dehydrogenase 2 (n-C24:5CoA)
   H+ + NADPH + 3-oxo-(9z,12z,15z,18z,21z)-tetracosapentaenoyl-coa ⇌ NADP+ + 3r-hydroxy-(9z,12z,15z,18z,21z)-tetracosapentaenoyl-coa  (endoplasmic reticulum)
   Genes: Hsd17b12

1078. Hydroxy-Acyl-CoA Dehydrogenase (n-C24:5CoA)
   3r-hydroxy-(9z,12z,15z,18z,21z)-tetracosapentaenoyl-coa ⇌ h2o + (2e,9z,12z,15z,18z,21z)-tetracosahexaenoyl-coa  (endoplasmic reticulum)
   Genes: Hacd3 or Hacd2 or Hacd1 or Hacd4

1079. Trans-2,3-Enoyl-CoA Reductase (n-C24:5CoA)
   H+ + NADPH + (2e,9z,12z,15z,18z,21z)-tetracosahexaenoyl-coa ⇌ NADP+ + tetracosapentaenoyl coenzyme a, n-3  (endoplasmic reticulum)
   Genes: Tecr or Tecrl

1080. fatty acyl-CoA desaturase (n-C24:5CoA -> n-C24:6CoA)
   o2 + 2 H+ + tetracosapentaenoyl coenzyme a, n-3 + 2 ferrocytochrome b5 → 2 h2o + tetracosahexaenoyl coenzyme a + 2 ferricytochrome b5  (endoplasmic reticulum)
   Genes: Fads2 or Fads3

1081. Long-Chain-Fatty-Acid- Coenzyme A Ligase
   CoA + 6z,9z,12z,15z,18z,21z-tetracosahexaenoic acid + atp c10h12n5o13p3 ⇌ amp c10h12n5o7p + tetracosahexaenoyl coenzyme a + diphosphate  (endoplasmic reticulum)
   Genes: Slc27a2 or Acsl4 or Acsl3 or Acsl1 or Acsl5 or Acsl6

1082. Long-Chain-Fatty-Acid Coenzyme A Ligase
   CoA + 9z,12z,15z,18z,21z-tetracosapentaenoic acid + atp c10h12n5o13p3 ⇌ amp c10h12n5o7p + tetracosapentaenoyl coenzyme a, n-3 + diphosphate  (endoplasmic reticulum)
   Genes: Acsl4 or Acsbg1 or Acsl3 or Acsbg2 or Slc27a2 or Acsl1 or Acsl6 or Acsl5

1083. RE3119R
   H+ + NADPH + 2-trans-7,10,13,16,19-all-cis-docosahexaenoyl-coa ⇌ NADP+ + clupanodonyl coa  (endoplasmic reticulum)
   Genes: Tecr

1084. Long-Chain-Fatty-Acid Coenzyme A Ligase
   CoA + cervonic acid, c22:6 n-3 + atp c10h12n5o13p3 ⇌ amp c10h12n5o7p + cervonyl coenzyme a + diphosphate  (endoplasmic reticulum)
   Genes: Acsl4 or Acsbg1 or Acsl3 or Acsbg2 or Slc27a2 or Acsl1 or Acsl6 or Acsl5

1085. Long-Chain-Fatty-Acid Coenzyme A Ligase
   CoA + 11z,14z,17z-eicosatrienoic acid + atp c10h12n5o13p3 ⇌ amp c10h12n5o7p + 11z,14z,17z-eicosatrienoyl coenzyme a + diphosphate  (endoplasmic reticulum)
   Genes: Acsl4 or Acsbg1 or Acsl3 or Acsbg2 or Slc27a2 or Acsl1 or Acsl6 or Acsl5

1086. Long-Chain-Fatty-Acid Coenzyme A Ligase
   CoA + 13z,16z,19z-docosatrienoic acid + atp c10h12n5o13p3 ⇌ amp c10h12n5o7p + 13z,16z,19z-docosatrienoyl coenzyme a + diphosphate  (endoplasmic reticulum)
   Genes: Acsl4 or Acsbg1 or Acsl3 or Acsbg2 or Slc27a2 or Acsl1 or Acsl6 or Acsl5

1087. Long-Chain-Fatty-Acid Coenzyme A Ligase
   CoA + dihomo-gamma-linolenic acid (n-6) + atp c10h12n5o13p3 ⇌ amp c10h12n5o7p + dihomo-gamma-linolenyl coenzyme a + diphosphate  (endoplasmic reticulum)
   Genes: Acsl4 or Acsbg1 or Acsl3 or Acsbg2 or Slc27a2 or Acsl1 or Acsl6 or Acsl5

1088. RE3104
   H+ + NADPH + (2E,8Z,11Z,14Z)-icosatetraenoyl-CoA(4-) ⇌ NADP+ + dihomo-gamma-linolenyl coenzyme a  (endoplasmic reticulum)
   Genes: Tecr

1089. RE3165R
   H+ + dihomo-gamma-linolenyl coenzyme a + malonyl-coa → co2 + CoA + 3-oxo-docosa-cis,cis,cis-10,13,16-trienoyl coenzyme a  (endoplasmic reticulum)
   Genes: Elovl1 or Elovl2 or Elovl3 or Elovl4 or Elovl5 or LOC100763438 or Elovl7

1090. RE3166R
   H+ + NADPH + 3-oxo-docosa-cis,cis,cis-10,13,16-trienoyl coenzyme a ⇌ NADP+ + 3(s)-hydroxy-10,13,16-all-cis-docosatrienoyl coenzyme a  (endoplasmic reticulum)
   Genes: Tecr

1091. RE3167R
   3(s)-hydroxy-10,13,16-all-cis-docosatrienoyl coenzyme a ⇌ h2o + trans,cis,cis,cis-2,10,13,16-docosatetraenoyl coenzyme a  (endoplasmic reticulum)
   Genes: Ehhadh

1092. RE3168R
   H+ + NADPH + trans,cis,cis,cis-2,10,13,16-docosatetraenoyl coenzyme a ⇌ NADP+ + 10z,13z,16z-docosatrienoyl coenzyme a  (endoplasmic reticulum)
   Genes: Tecr

1093. Long-Chain-Fatty-Acid Coenzyme A Ligase
   CoA + (4z,7z,10z,13z,16z)-docosa-4,7,10,13,16-pentaenoic acid + atp c10h12n5o13p3 ⇌ amp c10h12n5o7p + docosa-4,7,10,13,16-pentaenoyl coenzyme a + diphosphate  (endoplasmic reticulum)
   Genes: Acsl4 or Acsbg1 or Acsl3 or Acsbg2 or Slc27a2 or Acsl1 or Acsl6 or Acsl5

1094. Long-Chain-Fatty-Acid Coenzyme A Ligase
   CoA + 11z,14z-eicosadienoic acid + atp c10h12n5o13p3 ⇌ amp c10h12n5o7p + (11z,14z)-icosadienoyl coenzyme a + diphosphate  (endoplasmic reticulum)
   Genes: Acsl4 or Acsbg1 or Acsl3 or Acsbg2 or Slc27a2 or Acsl1 or Acsl6 or Acsl5

1095. RE3164R
   H+ + NADPH + trans,cis,cis-2,11,14-eicosatrienoyl coenzyme a ⇌ NADP+ + (11z,14z)-icosadienoyl coenzyme a  (endoplasmic reticulum)
   Genes: Tecr

1096. Long-Chain-Fatty-Acid Coenzyme A Ligase
   CoA + 13z,16z-docosadienoic acid + atp c10h12n5o13p3 ⇌ amp c10h12n5o7p + 13z,16z-docosadienoyl coenzyme a + diphosphate  (endoplasmic reticulum)
   Genes: Acsl4 or Acsbg1 or Acsl3 or Acsbg2 or Slc27a2 or Acsl1 or Acsl6 or Acsl5

1097. Acyl Coenzyme A Oxidase
   o2 + hexacosanoyl coa n c260coa c47h82n7o17p3s → hydrogen peroxide + (2e)-hexacosenoyl coenzyme a  (peroxisome)
   Genes: Acox3 or Acox1

1098. Enoyl Coenzyme A Hydratase
   h2o + (2e)-hexacosenoyl coenzyme a → 3-hydroxyhexacosanoyl coenzyme a  (peroxisome)
   Genes: Ehhadh

1099. 3-Hydroxyacyl Coenzyme A Dehydrogenase
   NAD+ + 3-hydroxyhexacosanoyl coenzyme a → H+ + NADH + 3 oxohexacosyl coa c47h80n7o18p3s  (peroxisome)
   Genes: Ehhadh or Hsd17b4

1100. acetyl-CoA acyltransferase (tetracosanoyl-CoA), peroxisomal
   CoA + 3 oxohexacosyl coa c47h80n7o18p3s → acetyl-coa + Lignoceroyl coenzyme A  (peroxisome)
   Genes: LOC100754813 or LOC100753943

1101. Medium-Chain Acyl Coenzyme A Dehydrogenase
   FAD + docosanoyl coenzyme a → FADH2 + (2e)-docosenoyl coenzyme a  (mitochondrion)
   Genes: Acadvl or Acadl or Acadm or Acad9

1102. Enoyl Coenzyme A Hydratase
   h2o + (2e)-docosenoyl coenzyme a → 3-hydroxydocosanoyl coenzyme a  (mitochondrion)
   Genes: Hadha or Echs1

1103. 3-Hydroxyacyl Coenzyme A Dehydrogenase
   NAD+ + 3-hydroxydocosanoyl coenzyme a → H+ + NADH + 3-oxodocosanoyl coenzyme a  (mitochondrion)
   Genes: Hsd17b10 or Hadha or Hadh

1104. Acetyl Coenzyme A C-Acyltransferase
   CoA + 3-oxodocosanoyl coenzyme a → acetyl-coa + arachidyl coenzyme a  (mitochondrion)
   Genes: Hadha or Hadhb or Acaa2

1105. Medium-Chain Acyl Coenzyme A Dehydrogenase
   FAD + heneicosanoyl coenzyme a → FADH2 + (2e)-heneicosenoyl coenzyme a  (mitochondrion)
   Genes: Acadvl or Acadl or Acadm or Acad9

1106. Enoyl Coenzyme A Hydratase
   h2o + (2e)-heneicosenoyl coenzyme a → 3-hydroxyheneicosanoyl coenzyme a  (mitochondrion)
   Genes: Hadha or Echs1

1107. 3-Hydroxyacyl Coenzyme A Dehydrogenase
   NAD+ + 3-hydroxyheneicosanoyl coenzyme a → H+ + NADH + 3-oxoheneicosanoyl coenzyme a  (mitochondrion)
   Genes: Hsd17b10 or Hadha or Hadh

1108. Acetyl Coenzyme A C-Acyltransferase
   CoA + 3-oxoheneicosanoyl coenzyme a → acetyl-coa + nonadecanoyl coenzyme a  (mitochondrion)
   Genes: Hadha or Hadhb or Acaa2

1109. Medium-Chain Acyl Coenzyme A Dehydrogenase
   FAD + nonadecanoyl coenzyme a → FADH2 + (2e)-nonadecenoyl coenzyme a  (mitochondrion)
   Genes: Acadvl or Acadl or Acadm or Acad9

1110. Enoyl Coenzyme A Hydratase
   h2o + (2e)-nonadecenoyl coenzyme a → 3-hydroxynonadecanoyl coenzyme a  (mitochondrion)
   Genes: Hadha or Echs1

1111. 3-Hydroxyacyl Coenzyme A Dehydrogenase
   NAD+ + 3-hydroxynonadecanoyl coenzyme a → H+ + NADH + 3-oxononadecanoyl coenzyme a  (mitochondrion)
   Genes: Hsd17b10 or Hadha or Hadh

1112. Acetyl Coenzyme A C-Acyltransferase
   CoA + 3-oxononadecanoyl coenzyme a → acetyl-coa + heptadecanoyl coa  (mitochondrion)
   Genes: Hadha or Hadhb or Acaa2

1113. Medium-Chain Acyl Coenzyme A Dehydrogenase
   FAD + Docosenoyl-CoA → FADH2 + trans,cis-2,13-docosadienoyl coenzyme a  (mitochondrion)
   Genes: Acadvl or Acadl or Acadm or Acad9

1114. Enoyl Coenzyme A Hydratase
   h2o + trans,cis-2,13-docosadienoyl coenzyme a → 3(s)-hydroxy-13cis-docosenoyl coenzyme a  (mitochondrion)
   Genes: Hadha or Echs1

1115. 3-Hydroxyacyl Coenzyme A Dehydrogenase
   NAD+ + 3(s)-hydroxy-13cis-docosenoyl coenzyme a → H+ + NADH + 3-oxo-13cis-docosenoyl-coa  (mitochondrion)
   Genes: Hsd17b10 or Hadha or Hadh

1116. Acetyl Coenzyme A C-Acyltransferase
   CoA + 3-oxo-13cis-docosenoyl-coa → acetyl-coa + 11z-eicosenoyl coenzyme a  (mitochondrion)
   Genes: Hadha or Hadhb or Acaa2

1117. Medium-Chain Acyl Coenzyme A Dehydrogenase
   FAD + 11z-eicosenoyl coenzyme a → FADH2 + trans,cis-2,11-eicosadienoyl coenzyme a  (mitochondrion)
   Genes: Acadvl or Acadl or Acadm or Acad9

1118. Enoyl Coenzyme A Hydratase
   h2o + trans,cis-2,11-eicosadienoyl coenzyme a → 3(s)-hydroxy-11-cis-eicosenoyl coenzyme a  (mitochondrion)
   Genes: Hadha or Echs1

1119. 3-Hydroxyacyl Coenzyme A Dehydrogenase
   NAD+ + 3(s)-hydroxy-11-cis-eicosenoyl coenzyme a → H+ + NADH + (11Z)-3-oxoicosa-11-enoyl-CoA  (mitochondrion)
   Genes: Hsd17b10 or Hadha or Hadh

1120. Acetyl Coenzyme A C-Acyltransferase
   CoA + (11Z)-3-oxoicosa-11-enoyl-CoA → acetyl-coa + octadecenoyl-coa (n-c18:1coa)  (mitochondrion)
   Genes: Hadha or Hadhb or Acaa2

1121. Medium-Chain Acyl Coenzyme A Dehydrogenase
   FAD + 13z-eicosenoyl coenzyme a → FADH2 + trans,cis-2,13-eicosadienoyl coenzyme a  (mitochondrion)
   Genes: Acadvl or Acadl or Acadm or Acad9

1122. Enoyl Coenzyme A Hydratase
   h2o + trans,cis-2,13-eicosadienoyl coenzyme a → 3(s)-hydroxy-13-cis-eicosenoyl coenzyme a  (mitochondrion)
   Genes: Hadha or Echs1

1123. 3-Hydroxyacyl Coenzyme A Dehydrogenase
   NAD+ + 3(s)-hydroxy-13-cis-eicosenoyl coenzyme a → H+ + NADH + (13Z)-3-oxoicosenoyl-CoA(4-)  (mitochondrion)
   Genes: Hsd17b10 or Hadha or Hadh

1124. Acetyl Coenzyme A C-Acyltransferase
   CoA + (13Z)-3-oxoicosenoyl-CoA(4-) → acetyl-coa + cis-vaccenoyl CoA  (mitochondrion)
   Genes: Hadha or Hadhb or Acaa2

1125. Acyl Coenzyme A Oxidase
   o2 + 17z-hexacosenoyl coenzyme a → hydrogen peroxide + trans,cis-2,17-hexacosadienoyl coenzyme a  (peroxisome)
   Genes: Acox3 or Acox1

1126. Enoyl Coenzyme A Hydratase
   h2o + trans,cis-2,17-hexacosadienoyl coenzyme a → 3(s)-hydroxy-hexacosenoyl coenzyme a  (peroxisome)
   Genes: Ehhadh

1127. 3-Hydroxyacyl Coenzyme A Dehydrogenase
   NAD+ + 3(s)-hydroxy-hexacosenoyl coenzyme a → H+ + NADH + 3-oxo-hexacosenoyl coenzyme a  (peroxisome)
   Genes: Ehhadh or Hsd17b4

1128. Acetyl Coenzyme A C-Acyltransferase
   CoA + 3-oxo-hexacosenoyl coenzyme a → acetyl-coa + nervonyl coenzyme a  (peroxisome)
   Genes: LOC100754813 or Myo5b

1129. peroxisomal acyl-CoA thioesterase (C24:1)
   h2o + nervonyl coenzyme a → H+ + CoA + nervonate; cis-15-tetracosenoate  (peroxisome)
   Genes: Them5 or LOC100773433

1130. fatty-acid--CoA ligase (n-C24:1)
   CoA + atp c10h12n5o13p3 + nervonate; cis-15-tetracosenoate → diphosphate + amp c10h12n5o7p + nervonyl coenzyme a  (peroxisome)
   Genes: Slc27a1 or Slc27a2 or Slc27a3 or Slc27a4 or Slc27a5 or Slc27a6

1131. acyl-CoA oxidase (n-9,C24:1)
   o2 + nervonyl coenzyme a → hydrogen peroxide + trans,cis-2,15-tetracosadienoyl-coa  (peroxisome)
   Genes: Acox1

Subsystem: FATTY ACID METABOLISM